GDP-L-fucose biosynthesis I (from GDP-D-mannose) in an organism or community that the file does not name
Subsystem of SRR22360818_bin.16 (ParkinsonLab/Chicken_microbiome), a genome-scale metabolic model of an organism or community that the file does not name. It holds 4 reactions and 2 genes.

1. GDP-mannose 4,6-hydro-lyase (GDP-4-dehydro-6-deoxy-D-mannose-forming), EC 4.2.1.47
   GDP-mannose -> H2O + GDP-4-dehydro-D-rhamnose  (cytosol)
   Genes: k141_9627_983_6

2. GDP-L-fucose:NADP+ 4-oxidoreductase (3,5-epimerizing), EC 1.1.1.271
   NADP + GDP-L-fucose <-> H+ + NADPH + GDP-4-dehydro-D-rhamnose  (cytosol)
   Genes: k141_55438_6321_5404

3. rxn04865, EC 1.1.1.271
   GDP-4-dehydro-D-rhamnose <-> GDP-4-keto-6-L-deoxygalactose  (cytosol)
   Genes: k141_55438_6321_5404

4. rxn04866, EC 1.1.1.271
   H+ + NADPH + GDP-4-keto-6-L-deoxygalactose <-> NADP + GDP-L-fucose  (cytosol)
   Genes: k141_55438_6321_5404